Cardiolipin Biosynthesis CL(14:0/22:5(7Z,10Z,13Z,16Z,19Z)/20:5(5Z,8Z,11Z,14Z,17Z)/20:3(11Z,14Z,17Z)) (PW304954)

Organism: Mus musculus
Category: Metabolic
Propagated by homology from PW222977

Description:
Cardiolipin (CL) is an important component of the inner mitochondrial membrane where it constitutes about 20% of the total lipid composition. It is essential for the optimal function of numerous enzymes that are involved in mitochondrial energy metabolism (Wikipedia). Cardiolipin biosynthesis occurs mainly in the mitochondria, but there also exists an alternative synthesis route for CDP-diacylglycerol that takes place in the endoplasmic reticulum. This second route may supplement this pathway. All membrane-localized enzymes are coloured dark green in the image. First, dihydroxyacetone phosphate (or glycerone phosphate) from glycolysis is used by the cytosolic enzyme glycerol-3-phosphate dehydrogenase [NAD(+)] to synthesize sn-glycerol 3-phosphate. Second, the mitochondrial outer membrane enzyme glycerol-3-phosphate acyltransferase esterifies an acyl-group to the sn-1 position of sn-glycerol 3-phosphate to form 1-acyl-sn-glycerol 3-phosphate (lysophosphatidic acid or LPA). Third, the enzyme 1-acyl-sn-glycerol-3-phosphate acyltransferase converts LPA into phosphatidic acid (PA or 1,2-diacyl-sn-glycerol 3-phosphate) by esterifying an acyl-group to the sn-2 position of the glycerol backbone. PA is then transferred to the inner mitochondrial membrane to continue cardiolipin synthesis. Fourth, magnesium-dependent phosphatidate cytidylyltransferase catalyzes the conversion of PA into CDP-diacylglycerol. Fifth, CDP-diacylglycerol--glycerol-3-phosphate 3-phosphatidyltransferase synthesizes phosphatidylglycerophosphate (PGP). Sixth, phosphatidylglycerophosphatase and protein-tyrosine phosphatase dephosphorylates PGP to form phosphatidylglycerol (PG). Last, cardiolipin synthase catalyzes the synthesis of cardiolipin by transferring a phosphatidyl group from a second CDP-diacylglycerol to PG. It requires a divalent metal cation cofactor.

Reactions among these elements:
1. Dihydroxyacetone phosphate + NADH => Glycerol 3-phosphate + NAD; enzyme: Glycerol-3-phosphate dehydrogenase [NAD(+)], cytoplasmic (Gpd1)
2. CDP-DG(14:0/18:1(9Z)) + Glycerol 3-phosphate => PGP(14:0/18:1(9Z)) + Cytidine monophosphate; enzyme: CDP-diacylglycerol--glycerol-3-phosphate 3-phosphatidyltransferase, mitochondrial
3. Tetradecanoyl-CoA  + Glycerol 3-phosphate => Coenzyme A + LysoPA(14:0/0:0); enzyme: Glycerol-3-phosphate acyltransferase (Gpam), glycerol-3-phosphate acyltransferase
4. LysoPA(14:0/0:0) + Oleoyl-CoA => Coenzyme A + PA(14:0/18:1(9Z)); enzyme: 1-Acyl-sn-glycerol-3-phosphate acyltransferase epsilon

Proteins:
Glycerol-3-phosphate dehydrogenase [NAD(+)], cytoplasmic (Gpd1, P13707); Glycerol-3-phosphate dehydrogenase [NAD(+)], cytoplasmic (Gpd1, Q5DTS5); 1-Acyl-sn-glycerol-3-phosphate acyltransferase epsilon (Agpat5, Q9D1E8); 1-acyl-sn-glycerol-3-phosphate acyltransferase epsilon (Agpat5, Q8CGN6); Phosphatidate cytidylyltransferase 2 (Cds2, Q99L43); Phosphatidate cytidylyltransferase 2 (Cds2, Q6NSU1); CDP-diacylglycerol--glycerol-3-phosphate 3-phosphatidyltransferase, mitochondrial (Pgs1, Q8BHF7); CDP-diacylglycerol--glycerol-3-phosphate 3-phosphatidyltransferase, mitochondrial (Pgs1, Q8R4R7); Phosphatidylglycerophosphatase and protein-tyrosine phosphatase 1 (Ptpmt1, Q66GT5); Phosphatidylglycerophosphatase and protein-tyrosine phosphatase 1 (Ptpmt1, Q9D622); Glycerol-3-phosphate acyltransferase; Cardiolipin synthase

Genes in the diagram:
Gpam, Crls1

Metabolites:
CDP-DG(14:0/18:1(9Z)); Coenzyme A; Cytidine monophosphate; Cytidine triphosphate; Dihydroxyacetone phosphate; Glycerol 3-phosphate; Hydrogen Ion; LysoPA(14:0/0:0); NAD; NADH; Oleoyl-CoA; PA(14:0/18:1(9Z)); PG(16:0/16:0); PGP(14:0/18:1(9Z)); Phosphate; Pyrophosphate; Tetradecanoyl-CoA ; Water